Membrane Lipid Metabolism in Bacillus subtilis subsp subtilis str 168
Subsystem of EMBL GEMs Bacillus subtilis subsp subtilis str 168, a genome-scale metabolic model of Bacillus subtilis subsp subtilis str 168. It holds 41 reactions and 20 genes.
The model file names no subsystems; reactions are grouped by the subsystem or pathway that their identifiers have in BiGG, VMH, KEGG or MetaCyc, so a group may be only a fragment of its pathway.

- Butanoyl-CoA + Flavin adenine dinucleotide oxidized <-> Crotonoyl-CoA + Flavin adenine dinucleotide reduced in the cytosol. Acyl-CoA dehydrogenase (butanoyl-CoA) (EC 1.3.99.3), no gene assigned.
- (S)-3-Hydroxybutanoyl-CoA <-> Crotonoyl-CoA + H2O in the cytosol. 3-hydroxyacyl-CoA dehydratase (3-hydroxybutanoyl-CoA) (EC 4.2.1.55), encoded by NP_388869.3 or NP_389597.2.
- Flavin adenine dinucleotide oxidized + Octanoyl-CoA (n-C8:0CoA) <-> Flavin adenine dinucleotide reduced + Trans-Oct-2-enoyl-CoA in the cytosol. Acyl-CoA dehydrogenase (octanoyl-CoA) (EC 1.3.99.3), no gene assigned.
- (S)-3-Hydroxyoctanoyl-CoA <-> H2O + Trans-Oct-2-enoyl-CoA in the cytosol. 3-hydroxyacyl-CoA dehydratase (3-hydroxyoctanoyl-CoA) (EC 4.2.1.74), encoded by NP_388869.3 or NP_389597.2 or NP_389704.1 or NP_390732.1.
- Tetradecenoyl-CoA (n-C14:1CoA) <-> Trans-Tetradec-2-enoyl-CoA in the cytosol. 3-cis-2-trans-enoyl-CoA isomerase (EC 5.3.3.8), encoded by NP_388869.3 or NP_389597.2 or NP_391002.2.
- (S)-3-Hydroxytetradecanoyl-CoA <-> H2O + Trans-Tetradec-2-enoyl-CoA in the cytosol. 3-hydroxyacyl-CoA dehydratase (3-hydroxytetradecanoyl-CoA) (EC 4.2.1.74), encoded by NP_388869.3 or NP_389597.2 or NP_389704.1 or NP_390732.1.
- Hexadecenoyl-CoA (n-C16:1CoA) <-> Trans-Hexadec-2-enoyl-CoA in the cytosol. 3-cis-2-trans-enoyl-CoA isomerase (EC 5.3.3.8), encoded by NP_388869.3 or NP_389597.2 or NP_391002.2.
- (S)-3-Hydroxyhexadecanoyl-CoA <-> H2O + Trans-Hexadec-2-enoyl-CoA in the cytosol. 3-hydroxyacyl-CoA dehydratase (3-hydroxyhexadecanoyl-CoA) (EC 4.2.1.74), encoded by NP_388869.3 or NP_389597.2 or NP_389704.1 or NP_390732.1.
- Octadecenoyl-CoA (n-C18:1CoA) <-> Trans-Octadec-2-enoyl-CoA in the cytosol. 3-cis-2-trans-enoyl-CoA isomerase (EC 5.3.3.8), encoded by NP_388869.3 or NP_389597.2 or NP_391002.2.
- (S)-3-Hydroxyoctadecanoyl-CoA <-> H2O + Trans-Octadec-2-enoyl-CoA in the cytosol. 3-hydroxyacyl-CoA dehydratase (3-hydroxyoctadecanoyl-CoA) (EC 4.2.1.134), encoded by NP_388869.3 or NP_389597.2.
- (S)-3-Hydroxybutanoyl-CoA + Nicotinamide adenine dinucleotide -> Acetoacetyl-CoA + H+ + Nicotinamide adenine dinucleotide - reduced in the cytosol. 3-hydroxyacyl-CoA dehydrogenase (acetoacetyl-CoA) (EC 1.1.1.35), encoded by NP_391002.2.
- 2 Acetyl-CoA <-> Acetoacetyl-CoA + Coenzyme A in the cytosol. Acetyl-CoA C-acetyltransferase (EC 2.3.1.9), encoded by NP_388916.1 or NP_390297.1.
- (S)-3-Hydroxyoctadecanoyl-CoA + Nicotinamide adenine dinucleotide -> 3-Oxooctadecanoyl-CoA + H+ + Nicotinamide adenine dinucleotide - reduced in the cytosol. 3-hydroxyacyl-CoA dehydrogenase (3-oxooctadecanoyl-CoA) (EC 1.1.1.35), encoded by NP_391002.2.
- 3-Oxooctadecanoyl-CoA + Coenzyme A <-> Acetyl-CoA + Palmitoyl-CoA (n-C16:0CoA) in the cytosol. Acetyl-CoA acyltransferase (hexadecanoyl-CoA), (r), no gene assigned.
- Acetyl-CoA + Butanoyl-CoA <-> 3-Oxohexanoyl-CoA + Coenzyme A in the cytosol. Acetyl-CoA C-acyltransferase (butanoyl-CoA) (r) (EC 2.3.1.9), encoded by NP_388916.1 or NP_391162.1.
- 3-Oxohexanoyl-CoA + H+ + Nicotinamide adenine dinucleotide - reduced <-> (S)-3-Hydroxyhexanoyl-CoA + Nicotinamide adenine dinucleotide in the cytosol. 3-hydroxyacyl-CoA dehydrogenase (3-oxohexanoyl-CoA) (EC 1.1.1.35), encoded by NP_391163.1.
- (S)-3-Hydroxyhexanoyl-CoA <-> H2O + Trans-Hex-2-enoyl-CoA in the cytosol. 3-hydroxyacyl-CoA dehydratase (3-hydroxyhexanoyl-CoA) (EC 4.2.1.74), encoded by NP_388869.3 or NP_389597.2 or NP_389704.1 or NP_390732.1.
- (S)-3-Hydroxyhexanoyl-CoA + Nicotinamide adenine dinucleotide -> 3-Oxohexanoyl-CoA + H+ + Nicotinamide adenine dinucleotide - reduced in the cytosol. 3-hydroxyacyl-CoA dehydrogenase (3-oxohexanoyl-CoA) (EC 1.1.1.35), encoded by NP_391002.2.
- Acetyl-CoA + Hexanoyl-CoA (n-C6:0CoA) <-> 3-Oxooctanoyl-CoA + Coenzyme A in the cytosol. Acetyl-CoA C-acyltransferase (hexanoyl-CoA) (r) (EC 2.3.1.9), encoded by NP_388916.1 or NP_391162.1.
- 3-Oxooctanoyl-CoA + H+ + Nicotinamide adenine dinucleotide - reduced <-> (S)-3-Hydroxyoctanoyl-CoA + Nicotinamide adenine dinucleotide in the cytosol. 3-hydroxyacyl-CoA dehydrogenase (3-oxooctanoyl-CoA) (EC 1.1.1.35), encoded by NP_391163.1.
- (S)-3-Hydroxyoctanoyl-CoA + Nicotinamide adenine dinucleotide -> 3-Oxooctanoyl-CoA + H+ + Nicotinamide adenine dinucleotide - reduced in the cytosol. 3-hydroxyacyl-CoA dehydrogenase (3-oxooctanoyl-CoA) (EC 1.1.1.35), encoded by NP_391002.2.
- Acetyl-CoA + Octanoyl-CoA (n-C8:0CoA) <-> 3-Oxodecanoyl-CoA + Coenzyme A in the cytosol. Acetyl-CoA C-acyltransferase (octanoyl-CoA) (r) (EC 2.3.1.9), encoded by NP_388916.1 or NP_391162.1.
- 3-Oxodecanoyl-CoA + H+ + Nicotinamide adenine dinucleotide - reduced <-> (S)-3-Hydroxydecanoyl-CoA + Nicotinamide adenine dinucleotide in the cytosol. 3-hydroxyacyl-CoA dehydrogenase (3-oxodecanoyl-CoA) (EC 1.1.1.35), encoded by NP_391163.1.
- (S)-3-Hydroxydecanoyl-CoA <-> Trans-Dec-2-enoyl-CoA + H2O in the cytosol. 3-hydroxyacyl-CoA dehydratase (3-hydroxydecanoyl-CoA) (EC 4.2.1.74), encoded by NP_388869.3 or NP_389597.2 or NP_389704.1 or NP_390732.1.
- (S)-3-Hydroxydecanoyl-CoA + Nicotinamide adenine dinucleotide -> 3-Oxodecanoyl-CoA + H+ + Nicotinamide adenine dinucleotide - reduced in the cytosol. 3-hydroxyacyl-CoA dehydrogenase (3-oxodecanoyl-CoA) (EC 1.1.1.35), encoded by NP_391002.2.
- Acetyl-CoA + Dodecanoyl-CoA (n-C12:0CoA) <-> 3-Oxotetradecanoyl-CoA + Coenzyme A in the cytosol. Acetyl-CoA C-acyltransferase (dodecanoyl-CoA) (r) (EC 2.3.1.9), encoded by NP_388916.1.
- 3-Oxotetradecanoyl-CoA + H+ + Nicotinamide adenine dinucleotide - reduced <-> (S)-3-Hydroxytetradecanoyl-CoA + Nicotinamide adenine dinucleotide in the cytosol. 3-hydroxyacyl-CoA dehydrogenase (3-oxotetradecanoyl-CoA) (EC 1.1.1.35), encoded by NP_391163.1.
- (S)-3-Hydroxytetradecanoyl-CoA + Nicotinamide adenine dinucleotide -> 3-Oxotetradecanoyl-CoA + H+ + Nicotinamide adenine dinucleotide - reduced in the cytosol. 3-hydroxyacyl-CoA dehydrogenase (3-oxotetradecanoyl-CoA) (EC 1.1.1.35), encoded by NP_391002.2.
- Acetyl-CoA + Tetradecanoyl-CoA (n-C14:0CoA) <-> 3-Oxohexadecanoyl-CoA + Coenzyme A in the cytosol. Acetyl-CoA C-acyltransferase (tetradecanoyl-CoA) (r) (EC 2.3.1.9), encoded by NP_388916.1 or NP_391162.1.
- 3-Oxohexadecanoyl-CoA + H+ + Nicotinamide adenine dinucleotide - reduced <-> (S)-3-Hydroxyhexadecanoyl-CoA + Nicotinamide adenine dinucleotide in the cytosol. 3-hydroxyacyl-CoA dehydrogenase (3-oxohexadecanoyl-CoA) (EC 1.1.1.35), encoded by NP_391163.1.
- (S)-3-Hydroxyhexadecanoyl-CoA + Nicotinamide adenine dinucleotide -> 3-Oxohexadecanoyl-CoA + H+ + Nicotinamide adenine dinucleotide - reduced in the cytosol. 3-hydroxyacyl-CoA dehydrogenase (3-oxohexadecanoyl-CoA) (EC 1.1.1.35), encoded by NP_391002.2.
- Acetyl-CoA + ATP + Bicarbonate -> ADP + H+ + Malonyl-CoA + Phosphate in the cytosol. Acetyl-CoA carboxylase (EC 6.4.1.2), encoded by NP_390125.1 and NP_390314.2 and NP_390315.1 and NP_390798.1 and NP_390799.2.
- Acyl carrier protein + Malonyl-CoA <-> Coenzyme A + Malonyl-[acyl-carrier protein] in the cytosol. Malonyl-CoA-ACP transacylase (EC 2.3.1.86), encoded by NP_389591.1.
- Acetyl-ACP + H+ + Malonyl-[acyl-carrier protein] -> Acyl carrier protein + Acetoacetyl-ACP + CO2 in the cytosol. Beta-ketoacyl-ACP synthase (EC 2.3.1.86), encoded by NP_389594.2 or NP_390087.1 or (NP_389594.2 and NP_390087.1).
- Acyl carrier protein + Acetyl-CoA <-> Acetyl-ACP + Coenzyme A in the cytosol. Acetyl-CoA ACP transacylase (EC 2.3.1.86), encoded by NP_389594.2 or NP_390087.1 or (NP_389474.1 and NP_390087.1).
- Acetyl-CoA + H+ + Malonyl-[acyl-carrier protein] -> Acetoacetyl-ACP + CO2 + Coenzyme A in the cytosol. Beta-ketoacyl-ACP synthase (2) (EC 2.3.1.180), encoded by NP_389594.2 or NP_390087.1 or (NP_389594.2 and NP_390087.1).
- Dodecanoyl-ACP (n-C12:0ACP) + 2 H+ + Malonyl-[acyl-carrier protein] + Nicotinamide adenine dinucleotide phosphate - reduced -> (R)-3-Hydroxytetradecanoyl-[acyl-carrier protein] + Acyl carrier protein + CO2 + Nicotinamide adenine dinucleotide phosphate in the cytosol. 3-hydroxy-myristoyl-ACP synthesis, encoded by (NP_388826.1 and NP_389594.2 and NP_390087.1) or (NP_389594.2 and NP_390087.1 and NP_391863.2).
- H+ + Malonyl-[acyl-carrier protein] -> Acetyl-ACP + CO2 in the cytosol. Malonyl-ACP decarboxylase (EC 4.1.1.87), encoded by NP_389594.2 or NP_390087.1.
- 3-Oxododecanoyl-CoA + Coenzyme A -> Acetyl-CoA + Decanoyl-CoA (n-C10:0CoA) in the cytosol. Acetyl-CoA C-acyltransferase (decanoyl-CoA) (r) (EC 2.3.1.9), encoded by NP_388916.1.
- 3-Oxododecanoyl-CoA + H+ + Nicotinamide adenine dinucleotide - reduced <-> (S)-3-Hydroxydodecanoyl-CoA + Nicotinamide adenine dinucleotide in the cytosol. 3-hydroxyacyl-CoA dehydrogenase (3-oxododecanoyl-CoA) (EC 1.1.1.35), encoded by NP_391163.1.
- (S)-3-Hydroxydodecanoyl-CoA + Nicotinamide adenine dinucleotide -> 3-Oxododecanoyl-CoA + H+ + Nicotinamide adenine dinucleotide - reduced in the cytosol. 3-hydroxyacyl-CoA dehydrogenase (3-oxododecanoyl-CoA) (EC 1.1.1.35), encoded by NP_391002.2.